Arginine biosynthesis - Salmonella enterica subsp. enterica serovar Typhimurium 138736
KEGG pathway seni00220
Organism: Salmonella enterica subsp. enterica serovar Typhimurium 138736 (Prokaryotes > Bacteria > Enterobacteria > Salmonella)
The steps and any description are KEGG's general ones. This genome's genes are matched to them by orthology.
Class: Metabolism > Amino acid metabolism

[Ornithine biosynthesis, glutamate => ornithine (module M00028, complete in this genome)]
1) L-Glutamate => N-Acetyl-L-glutamate. Acetyl-CoA + L-Glutamate <=> CoA + N-Acetyl-L-glutamate (R00259, EC 2.3.1.1). Catalysed by amino-acid N-acetyltransferase: CY43_15605.
2) N-Acetyl-L-glutamate => N-Acetyl-L-glutamate 5-phosphate. ATP + N-Acetyl-L-glutamate <=> ADP + N-Acetyl-L-glutamate 5-phosphate (R02649, EC 2.7.2.8). Catalysed by acetylglutamate kinase: CY43_21545.
3) N-Acetyl-L-glutamate 5-phosphate => N-Acetyl-L-glutamate 5-semialdehyde. N-Acetyl-L-glutamate 5-semialdehyde + Orthophosphate + NADP+ <=> N-Acetyl-L-glutamate 5-phosphate + NADPH + H+ (R03443, EC 1.2.1.38). Catalysed by N-acetyl-gamma-glutamyl-phosphate reductase: CY43_21540.
4) N-Acetyl-L-glutamate 5-semialdehyde => N-Acetylornithine. N-Acetylornithine + 2-Oxoglutarate <=> N-Acetyl-L-glutamate 5-semialdehyde + L-Glutamate (R02283, EC 2.6.1.11). Catalysed by acetylornithine/N-succinyldiaminopimelate aminotransferase: argD (CY43_18035).
5) N-Acetylornithine => L-Ornithine. N-Acetylornithine + H2O <=> Acetate + L-Ornithine (R00669, EC 3.5.1.16). Catalysed by acetylornithine deacetylase: CY43_21535.

[Arginine biosynthesis, ornithine => arginine (module M00844, complete in this genome)]
1) Carbamoyl phosphate + L-Ornithine => L-Citrulline. Carbamoyl phosphate + L-Ornithine <=> Orthophosphate + L-Citrulline (R01398, EC 2.1.3.3). Catalysed by ornithine carbamoyltransferase: CY43_23255, CY43_23275.
2) L-Citrulline + L-Aspartate => N-(L-Arginino)succinate. ATP + L-Citrulline + L-Aspartate <=> AMP + Diphosphate + N-(L-Arginino)succinate (R01954, EC 6.3.4.5). Catalysed by argininosuccinate synthase: CY43_17130.
3) N-(L-Arginino)succinate => L-Arginine + Fumarate. N-(L-Arginino)succinate <=> Fumarate + L-Arginine (R01086, EC 4.3.2.1). Catalysed by argininosuccinate lyase: CY43_21550.

[Ornithine-ammonia cycle (module M00978, partly present)]
1) Ammonia => L-Glutamine. ATP + L-Glutamate + Ammonia <=> ADP + Orthophosphate + L-Glutamine (R00253, EC 6.3.1.2). Catalysed by glutamine synthetase: glnA (CY43_20950).
2) L-Glutamine => Carbamoyl phosphate. 2 ATP + L-Glutamine + HCO3- + H2O <=> 2 ADP + Orthophosphate + L-Glutamate + Carbamoyl phosphate (R00575, EC 6.3.5.5). Catalysed by carbamoyl-phosphate synthase large subunit: carB (CY43_00330); carbamoyl-phosphate synthase small subunit: CY43_00325.
3) Carbamoyl phosphate => L-Citrulline. Reaction R01398 (CY43_23255, CY43_23275), as in step 1 of module M00844.
4) L-Citrulline => N-(L-Arginino)succinate. Reaction R01954 (CY43_17130), as in step 2 of module M00844.
5) N-(L-Arginino)succinate => L-Arginine. Reaction R01086 (CY43_21550), as in step 3 of module M00844.
6) L-Arginine => CO2 + Ammonia. Reaction R13308. No gene is listed for this step.

[Further reactions]
  N-Acetyl-L-citrulline => L-Citrulline. N-Acetyl-L-citrulline + H2O <=> Acetate + L-Citrulline (R09107, EC 3.5.1.16). Catalysed by acetylornithine deacetylase: CY43_21535.
  L-Glutamate <=> Ammonia. L-Glutamate + NAD+ + H2O <=> 2-Oxoglutarate + Ammonia + NADH + H+ (R00243, EC 1.4.1.3). Catalysed by glutamate dehydrogenase (NAD(P)+): CY43_09170.
  Ammonia <=> Carbamoyl phosphate. ATP + Ammonia + HCO3- <=> ADP + Carbamoyl phosphate + H2O (R00150, EC 2.7.2.2). Catalysed by carbamate kinase: CY43_02945, CY43_23260.
  L-Glutamate <=> Ammonia. L-Glutamate + NADP+ + H2O <=> 2-Oxoglutarate + Ammonia + NADPH + H+ (R00248, EC 1.4.1.3, 1.4.1.4). Catalysed by glutamate dehydrogenase (NAD(P)+): CY43_09170; glutamate dehydrogenase (NADP+): CY43_06615.
  L-Arginine <=> L-Citrulline. L-Arginine + H2O <=> L-Citrulline + Ammonia (R00552, EC 3.5.3.6). Catalysed by arginine deiminase: CY43_23265.
  L-Glutamine => Ammonia. L-Glutamine + H2O <=> L-Glutamate + Ammonia (R00256, EC 3.5.1.2, 6.3.5.5). Catalysed by glutaminase: CY43_07770; carbamoyl-phosphate synthase large subunit: carB; carbamoyl-phosphate synthase small subunit: CY43_00325.
  2-Oxoglutarate => L-Glutamate. L-Alanine + 2-Oxoglutarate <=> Pyruvate + L-Glutamate (R00258, EC 2.6.1.2). Catalysed by alanine-synthesizing transaminase: CY43_12480.
  2-Oxoglutarate => L-Glutamate. L-Aspartate + 2-Oxoglutarate <=> Oxaloacetate + L-Glutamate (R00355, EC 2.6.1.1). Catalysed by aspartate aminotransferase: CY43_05100.

[Modules complete in this genome]
  Ornithine biosynthesis, glutamate => ornithine (M00028)
  Arginine biosynthesis, ornithine => arginine (M00844)
